# Cardiolipin Biosynthesis CL(18:0/20:4(5Z,8Z,11Z,14Z)/22:5(7Z,10Z,13Z,16Z,19Z)/20:4(5Z,8Z,11Z,14Z)) (SMP0078475, PW079491)

Organism: Bos taurus
Category: Metabolic

## Description
Cardiolipin (CL) is an important component of the inner mitochondrial membrane where it constitutes about 20% of the total lipid composition. It is essential for the optimal function of numerous enzymes that are involved in mitochondrial energy metabolism. (Wikipedia) Cardiolipin biosynthesis occurs mainly in the mitochondria, but there also exists an alternative synthesis route for CDP-diacylglycerol that takes place in the endoplasmic reticulum. This second route may supplement this pathway. All membrane-localized enzymes are coloured dark green in the image. First, dihydroxyacetone phosphate (or glycerone phosphate) from glycolysis is used by the cytosolic enzyme glycerol-3-phosphate dehydrogenase [NAD(+)] to synthesize sn-glycerol 3-phosphate. Second, the mitochondrial outer membrane enzyme glycerol-3-phosphate acyltransferase esterifies an acyl-group to the sn-1 position of sn-glycerol 3-phosphate to form 1-acyl-sn-glycerol 3-phosphate (lysophosphatidic acid or LPA). Third, the enzyme 1-acyl-sn-glycerol-3-phosphate acyltransferase converts LPA into phosphatidic acid (PA or 1,2-diacyl-sn-glycerol 3-phosphate) by esterifying an acyl-group to the sn-2 position of the glycerol backbone. PA is then transferred to the inner mitochondrial membrane to continue cardiolipin synthesis. Fourth, magnesium-dependent phosphatidate cytidylyltransferase catalyzes the conversion of PA into CDP-diacylglycerol. Fifth, CDP-diacylglycerol--glycerol-3-phosphate 3-phosphatidyltransferase synthesizes phosphatidylglycerophosphate (PGP). Sixth, phosphatidylglycerophosphatase and protein-tyrosine phosphatase dephosphorylates PGP to form phosphatidylglycerol (PG). Last, cardiolipin synthase catalyzes the synthesis of cardiolipin by transferring a phosphatidyl group from a second CDP-diacylglycerol to PG. It requires a divalent metal cation cofactor.

## Steps
1. NADH + Dihydroxyacetone phosphate + Hydrogen Ion => NAD + Glycerol 3-phosphate; catalysed by Glycerol-3-phosphate dehydrogenase [NAD(+)], cytoplasmic (GPD1)
2. Stearoyl-CoA + Glycerol 3-phosphate => Coenzyme A + LPA(18:0/0:0); catalysed by Dihydroxyacetone phosphate acyltransferase (GNPAT)
3. LPA(18:0/0:0) + Arachidonyl-CoA => Coenzyme A + PA(18:0/20:4(5Z,8Z,11Z,14Z)); catalysed by 1-acyl-sn-glycerol-3-phosphate acyltransferase delta (AGPAT4)
4. Transport: PA(18:0/20:4(5Z,8Z,11Z,14Z)) [Mitochondrial Outer Membrane] => PA(18:0/20:4(5Z,8Z,11Z,14Z)) [Mitochondrial Inner Membrane]
5. Cytidine triphosphate + PA(18:0/20:4(5Z,8Z,11Z,14Z)) => CDP-DG(18:0/20:4(5Z,8Z,11Z,14Z)) + Pyrophosphate; catalysed by Phosphatidate cytidylyltransferase 2 (CDS2); EC 2.7.7.41
6. CDP-DG(18:0/20:4(5Z,8Z,11Z,14Z)) + Glycerol 3-phosphate => PGP(18:0/20:4(5Z,8Z,11Z,14Z)) + Cytidine monophosphate; catalysed by CDP-diacylglycerol--glycerol-3-phosphate 3-phosphatidyltransferase, mitochondrial (PGS1); EC 2.7.8.5
7. PGP(18:0/20:4(5Z,8Z,11Z,14Z)) + Water => PG(18:0/20:4(5Z,8Z,11Z,14Z)) + Phosphate; catalysed by Protein tyrosine phosphatase, mitochondrial 1 (PTPMT1)
8. CDP-DG(22:5(7Z,10Z,13Z,16Z,19Z)/20:4(5Z,8Z,11Z,14Z)) + PG(18:0/20:4(5Z,8Z,11Z,14Z)) => Cytidine monophosphate + CL(18:0/20:4(5Z,8Z,11Z,14Z)/22:5(7Z,10Z,13Z,16Z,19Z)/20:4(5Z,8Z,11Z,14Z)); catalysed by CRLS1 protein (CRLS1)

## Linked pathways
Glycolysis via Dihydroxyacetone phosphate

## Proteins
Glycerol-3-phosphate dehydrogenase [NAD(+)], cytoplasmic (GPD1, Q5EA88); Phosphatidate cytidylyltransferase 2 (CDS2, A0JNC1); Dihydroxyacetone phosphate acyltransferase (GNPAT, A4IF87); CDP-diacylglycerol--glycerol-3-phosphate 3-phosphatidyltransferase, mitochondrial (PGS1, Q2KJ28); CRLS1 protein (CRLS1, A5PJS7); Protein tyrosine phosphatase, mitochondrial 1 (PTPMT1, Q2NKZ7); 1-acyl-sn-glycerol-3-phosphate acyltransferase delta (AGPAT4, Q5E9R2)

## Metabolites
Arachidonyl-CoA; CDP-DG(18:0/20:4(5Z,8Z,11Z,14Z)); CDP-DG(22:5(7Z,10Z,13Z,16Z,19Z)/20:4(5Z,8Z,11Z,14Z)); CL(18:0/20:4(5Z,8Z,11Z,14Z)/22:5(7Z,10Z,13Z,16Z,19Z)/20:4(5Z,8Z,11Z,14Z)); Coenzyme A; Cytidine monophosphate; Cytidine triphosphate; Dihydroxyacetone phosphate; Glycerol 3-phosphate; Hydrogen Ion; LPA(18:0/0:0); NAD; NADH; PA(18:0/20:4(5Z,8Z,11Z,14Z)); PG(18:0/20:4(5Z,8Z,11Z,14Z)); PGP(18:0/20:4(5Z,8Z,11Z,14Z)); Phosphate; Pyrophosphate; Stearoyl-CoA; Water